1496.3078.PATRIC.KEGGprot.bhi (csbl/cdifficile_diet_interactions): Phenylalanine metabolism
Organism: an organism or community that the file does not name
13 reactions and 35 genes.
The model file names no subsystems; reactions are grouped by the subsystem or pathway that their identifiers have in BiGG, VMH, KEGG or MetaCyc, so a group may be only a fragment of its pathway.
The model names genes by KEGG entries, such as cdf:CD630_03340. These are probably homologs, not this organism's own genes.

reaction | equation | compartment | EC | gene rule | PMID
rxn32711_c: Acetaldehyde Dehydrogenase (Acetylating) | NAD + CoA + Acetaldehyde ⇌ NADH + Acetyl-CoA + H+ | cytosol | 1.2.1.10 | cdf:CD630_03340 or pdc:CDIF630_03250 | -
rxn38535_c: 3-oxo-5,6-dehydrosuberyl-CoA thiolase | (5Z)-7-carboxy-3-oxohept-5-enoyl-CoA + CoA ⇌ 5-Carboxy-2-pentenoyl-CoA + Acetyl-CoA | cytosol | 2.3.1.16 | nfa:NFA_41970 | -
rxn01037_c: N-Benzoylglycine amidohydrolase | Hippurate + H2O ⇌ Benzoate + Glycine | cytosol | 3.5.1.32 | bapi:BBC0122_000750 or bage:BADSM9389_38660 or rtr:RTCIAT899_PC04550 or cjj:CJJ81176_1004 or ngl:RG1141_CH37520 or ear:CCG31310 or aro:B0909_25700 or cpau:EHF44_05290 or ngg:RG540_CH38170 or moi:MOVS_09465 | -
rxn33688_c: Caffeoyl-CoA O-methyltransferase | Caffeoyl-CoA + S-Adenosyl-L-methionine ⇌ Feruloyl-CoA + S-Adenosyl-homocysteine + H+ | cytosol | 2.1.1.104 | bce:BC4378 | -
rxn32389_c: 2-phenylacetamide amidohydrolase | 2-Phenylacetamide + H2O + H+ ⇌ NH3 + PACT | cytosol | 3.5.1.4 | vei:Veis_0353 or fbt:D770_25305 or lagg:B0E33_10030 | -
rxn30045_c: Phenylacetate-Coa Ligase | PACT + ATP + CoA → Phenylacetyl-CoA + PPi + AMP + 2 H+ | cytosol | 6.2.1.30 | dwd:DSCW_47150 or ome:OLMES_2102 or dba:Dbac_1405 or dalk:DSCA_28400 | -
rxn16678_c: 2-(1,2-Epoxy-1,2-Dihydrophenyl)Acetyl-Coa Isomerase | 2-Oxepin-2(3H)-ylideneacetyl-CoA → 2-(1,2-Epoxy-1,2-dihydrophenyl)acetyl-CoA | cytosol | 5.3.3.18 | nfa:NFA_41970 | -
rxn01610_c: Phenylpropanoate:NAD+ delta2-oxidoreductase | NADH + H+ + (E)-Cinnamate ⇌ Phenylpropanoate + NAD | cytosol | 1.3.1.31 | nth:Nther_1022 or tep:TepRe1_1798 or twi:Thewi_0323 | -
rxn04597_c: 3-phenylpropanoate,NADH:oxygen oxidoreductase (2,3-hydroxylating) | NADH + O2 + H+ + Phenylpropanoate → cis-3-(3-carboxyethyl)-3,5-cyclohexadiene-1,2-diol + NAD | cytosol | 1.14.12.19 | mten:GWK48_09685 | -
rxn37809_c: 3-Hydroxyadipyl-Coa Dehydrogenase | (3S)-3-Hydroxyadipyl-CoA + NAD ⇌ 3-Oxoadipyl-CoA + NADH + H+ | cytosol | 1.1.1.157, 1.1.1.35 | cdf:CD630_10580 | -
rxn38314_c: Phenylpyruvate Dioxygenase | O2 + Phenylpyruvate → 2-Hydroxyphenylacetate + CO2 | cytosol | 1.13.11.27 | eta:ETA_15010 | -
rxn04598_c: trans-Cinnamate,NADH:oxygen oxidoreductase (2,3-hydroxylating) | NADH + O2 + H+ + (E)-Cinnamate → cis-3-(3-Carboxyethenyl)-3,5-cyclohexadiene-1,2-diol + NAD | cytosol | 1.14.12.19 | mten:GWK48_09685 | -
rxn38254_c: Phenylalanine Transaminase | L-Glutamate + Phenylpyruvate ⇌ 2-Oxoglutarate + L-Phenylalanine | cytosol | 2.6.1.1, 2.6.1.5, 2.6.1.57 | cdf:CD630_01070 or cdf:CD630_23820 or cdf:CD630_13390 or cdf:CD630_22000 or tep:TepRe1_2041 or cdf:CD630_15490 or pdc:CDIF630_03092 or mdv:C5Q96_00430 | -

Genes: cdf:CD630_03340, pdc:CDIF630_03250, dwd:DSCW_47150, ome:OLMES_2102, dba:Dbac_1405, dalk:DSCA_28400, bapi:BBC0122_000750, bage:BADSM9389_38660, rtr:RTCIAT899_PC04550, cjj:CJJ81176_1004, ngl:RG1141_CH37520, ear:CCG31310, aro:B0909_25700, cpau:EHF44_05290, ngg:RG540_CH38170, moi:MOVS_09465, bce:BC4378, vei:Veis_0353, fbt:D770_25305, lagg:B0E33_10030, nfa:NFA_41970, nth:Nther_1022, tep:TepRe1_1798, twi:Thewi_0323, cdf:CD630_10580, eta:ETA_15010, mten:GWK48_09685, cdf:CD630_01070, cdf:CD630_23820, cdf:CD630_13390, cdf:CD630_22000, tep:TepRe1_2041, cdf:CD630_15490, pdc:CDIF630_03092, mdv:C5Q96_00430